Nucleotide interconversion in Salmonella bongori NCTC 12419
Subsystem of AGORA2 Salmonella bongori NCTC 12419, a genome-scale metabolic model of Salmonella bongori NCTC 12419, version 2.01. It holds 62 reactions and 39 genes.

1. 2,3-Cyclic UMP 3-nucleotidohydrolase (23PDE2), EC 3.1.4.16
   2,3-cyclic UMP(1-) + H2O => 3-UMP(2-) + H+  (cytosol)
   Genes: SBG_RS20160

2. 2,3-Cyclic CMP 3-nucleotidohydrolase (23PDE4), EC 3.1.4.16
   2,3-Cyclic CMP + H2O => 3-cmp + H+  (cytosol)
   Genes: SBG_RS20160

3. 2,3-Cyclic AMP 3-nucleotidohydrolase (23PDE7), EC 3.1.4.16
   2,3-Cyclic AMP + H2O => 3-AMP(2-) + H+  (cytosol)
   Genes: SBG_RS20160

4. 2,3-Cyclic GMP 3-nucleotidohydrolase (23PDE9), EC 3.1.4.16
   2,3-Cyclic GMP + H2O => 3-GMP + H+  (cytosol)
   Genes: SBG_RS20160

5. Adenylate Kinase (ADK1), EC 2.7.4.3
   AMP + ATP <=> 2 ADP  (cytosol)
   Genes: adk [SBG_RS02235]

6. adenylate kinase (Inorganic triphosphate) (ADK2), EC 2.7.4.3
   AMP + triphosphate(5-) <=> ADP + Diphosphate  (cytosol)
   Genes: adk [SBG_RS02235]

7. Adenylate Cyclase (ADNCYC), EC 4.6.1.1
   ATP => 3,5-cyclic AMP(1-) + Diphosphate  (cytosol)
   Genes: (cyaA [SBG_RS18120] or SBG_RS14445) or (cyaA [SBG_RS18120] or SBG_RS14445)

8. ADPribose Diphosphatase (ADPRDP), EC 3.6.1.13
   ADPribose + H2O => AMP + 2 H+ + alpha-D-Ribose 5-phosphate  (cytosol)
   Genes: nudF [SBG_RS14360]

9. AMP nucleosidase (AMPN), EC 3.2.2.4
   AMP + H2O => Adenine + alpha-D-Ribose 5-phosphate  (cytosol)
   Genes: SBG_RS21705 or SBG_RS09515

10. Purine-Nucleoside Phosphorylase (Adenosine) (PUNP1), EC 2.4.2.1
   Adenosine + phosphate <=> Adenine + alpha-D-Ribose 1-phosphate  (cytosol)
   Genes: deoD [SBG_RS20875]

11. Purine-Nucleoside Phosphorylase (Xanthosine) (PUNP7), EC 2.4.2.-, 2.4.2.1
   phosphate + xanthosine <=> alpha-D-Ribose 1-phosphate + Xanthine  (cytosol)
   Genes: deoD [SBG_RS20875]

12. Ap4A hydrolase (AP4AH), EC 3.6.1.41
   P(1),P(4)-bis(5-adenosyl) tetraphosphate(4-) + H2O => 2 ADP + 2 H+  (cytosol)
   Genes: apaH [SBG_RS00385]

13. 3, 5-Bisphosphate Nucleotidase (BPNT), EC 3.1.3.7, 3.1.3.97
   H2O + adenosine 3,5-bismonophosphate(4-) => AMP + phosphate  (cytosol)
   Genes: cysQ [SBG_RS20165]

14. ATPcytidine 5-Phosphotransferase (CYTDK1), EC 2.7.1.213, 2.7.1.48
   ATP + Cytidine => ADP + CMP + H+  (cytosol)
   Genes: udk [SBG_RS09985]

15. cytidine kinase (GTP) (CYTDK2), EC 2.7.1.213, 2.7.1.48
   Cytidine + GTP => CMP + GDP + H+  (cytosol)
   Genes: udk [SBG_RS09985]

16. Cytidylate Kinase (CMP) (CYTK1), EC 2.7.4.14, 2.7.4.25
   ATP + CMP <=> ADP + CDP  (cytosol)
   Genes: cmk [SBG_RS04365]

17. Nucleoside-Diphosphate Kinase (ATP:CDP) (NDPK3), EC 2.7.4.6
   ATP + CDP <=> ADP + CTP  (cytosol)
   Genes: ndk [SBG_RS11850]

18. dCTP deaminase (DCTPD2), EC 3.5.4.13
   CTP + H2O + H+ => Ammonium + UTP  (cytosol)
   Genes: dcd [SBG_RS09980]

19. CTP Synthase (NH3) (CTPS1), EC 6.3.4.2
   ATP + Ammonium + UTP => ADP + CTP + 2 H+ + phosphate  (cytosol)
   Genes: pyrG [SBG_RS13230]

20. ribonucleoside-triphosphate reductase (CTP) (RNTR3), EC 1.17.4.2
   CTP + Reduced thioredoxin => dCTP + H2O + Oxidized thioredoxin  (cytosol)
   Genes: nrdD [SBG_RS20305]

21. dCTP deaminase (DCTPD), EC 3.5.4.13
   dCTP + H2O + H+ => dUTP + Ammonium  (cytosol)
   Genes: dcd [SBG_RS09980]

22. Nucleoside-Diphosphate Kinase (ATP:dUDP) (NDPK6), EC 2.7.4.6
   ATP + dUDP <=> ADP + dUTP  (cytosol)
   Genes: ndk [SBG_RS11850]

23. Nucleoside-Diphosphate Kinase (ATP:dCDP) (NDPK7), EC 2.7.4.6
   ATP + dCDP <=> ADP + dCTP  (cytosol)
   Genes: ndk [SBG_RS11850]

24. UTPcytidine 5-phosphotransferase (CYTDK4), EC 2.7.1.48
   Cytidine + UTP => CMP + H+ + UDP  (cytosol)
   Genes: udk [SBG_RS09985]

25. Nucleoside-Diphosphate Kinase (ATP:UDP) (NDPK2), EC 2.7.4.6
   ATP + UDP <=> ADP + UTP  (cytosol)
   Genes: ndk [SBG_RS11850]

26. ribonucleoside-triphosphate reductase (UTP) (RNTR4), EC 1.17.4.2
   Reduced thioredoxin + UTP => dUTP + H2O + Oxidized thioredoxin  (cytosol)
   Genes: nrdD [SBG_RS20305]

27. Ribonucleoside-Diphosphate Reductase (CDP) (RNDR3), EC 1.17.4.1
   CDP + Reduced thioredoxin => dCDP + H2O + Oxidized thioredoxin  (cytosol)
   Genes: nrdB [SBG_RS10640] or (nrdE [SBG_RS12535] and nrdI [SBG_RS12530] and nrdF [SBG_RS12540]) or nrdA [SBG_RS10635]

28. Cytidylate Kinase (dCMP) (CYTK2), EC 2.7.4.13, 2.7.4.14, 2.7.4.25
   ATP + dCMP <=> ADP + dCDP  (cytosol)
   Genes: cmk [SBG_RS04365]

29. Deoxyguanylate Kinase (dGMP:ATP) (DGK1), EC 2.7.4.12, 2.7.4.13, 2.7.4.8
   ATP + dGMP <=> ADP + dGDP  (cytosol)
   Genes: gmk [SBG_RS17250]

30. Nucleoside-Diphosphate Kinase (ATP:dGDP) (NDPK5), EC 2.7.4.6
   ATP + dGDP <=> ADP + dGTP  (cytosol)
   Genes: ndk [SBG_RS11850]

31. Deoxyuridine Kinase (ATP:Deoxyuridine) (DURIK1), EC 2.7.1.145, 2.7.1.21
   ATP + Deoxyuridine => ADP + dUMP + H+  (cytosol)
   Genes: tdk [SBG_RS08265]

32. Thymidylate Synthase (TMDS), EC 2.1.1.45
   dUMP + 5,10-Methylenetetrahydrofolate => 7,8-Dihydrofolate + dTMP  (cytosol)
   Genes: thyA [SBG_RS13430]

33. DTMP Kinase (DTMPK), EC 2.7.4.12, 2.7.4.13, 2.7.4.9
   ATP + dTMP => ADP + dTDP  (cytosol)
   Genes: tmk [SBG_RS05415]

34. Nucleoside-Diphosphate Kinase (ATP:dTDP) (NDPK4), EC 2.7.4.6
   ATP + dTDP <=> ADP + dTTP  (cytosol)
   Genes: ndk [SBG_RS11850]

35. Deoxyuridine Phosphorylase (DURIPP), EC 2.4.2.1, 2.4.2.2, 2.4.2.3, 2.4.2.4
   Deoxyuridine + phosphate <=> 2-Deoxy-D-ribose 1-phosphate + uracil  (cytosol)
   Genes: deoD [SBG_RS20875]

36. guanosine-5-triphosphate,3-diphosphate diphosphatase (GTPDPDP), EC 3.6.1.40
   Guanosine 3-diphosphate 5-triphosphate + H2O => H+ + phosphate + Guanosine 3,5-bis(diphosphate)  (cytosol)
   Genes: gppA [SBG_RS17995]

37. guanosine-3,5-bis(diphosphate) 3-diphosphatase (PPGPPDP), EC 3.1.7.2
   H2O + Guanosine 3,5-bis(diphosphate) => GDP + Diphosphate  (cytosol)
   Genes: relA [SBG_RS13240] or spoT [SBG_RS17260]

38. Nucleoside-Diphosphate Kinase (ATP:GDP) (NDPK1), EC 2.7.4.6
   ATP + GDP <=> ADP + GTP  (cytosol)
   Genes: ndk [SBG_RS11850]

39. 5-Nucleotidase (dAMP) (NTD6), EC 3.1.3.5, 3.1.3.89
   dAMP(2-) + H2O => 2-deoxyadenosine + phosphate  (cytosol)
   Genes: SBG_RS00170 or SBG_RS18800 or ushA [SBG_RS02270]

40. Deoxyadenosine Deaminase (DADA), EC 3.5.4.4
   2-deoxyadenosine + H2O + H+ => Deoxyinosine + Ammonium  (cytosol)
   Genes: add [SBG_RS06680]

41. 5-Nucleotidase (AMP) (NTD7), EC 3.1.3.5
   AMP + H2O => Adenosine + phosphate  (cytosol)
   Genes: SBG_RS18800 or SBG_RS00170 or ushA [SBG_RS02270]

42. 5-Nucleotidase (dGMP) (NTD8), EC 3.1.3.5, 3.1.3.89
   dGMP + H2O => Deoxyguanosine + phosphate  (cytosol)
   Genes: SBG_RS18800 or SBG_RS00170 or ushA [SBG_RS02270]

43. Ribonucleoside-Diphosphate Reductase (ADP) (RNDR1), EC 1.17.4.1
   ADP + Reduced thioredoxin => dADP + H2O + Oxidized thioredoxin  (cytosol)
   Genes: nrdB [SBG_RS10640] or (nrdE [SBG_RS12535] and nrdF [SBG_RS12540] and nrdI [SBG_RS12530]) or nrdA [SBG_RS10635]

44. guanylate kinase (GMPdATP) (GK2), EC 2.7.4.8
   dATP + GMP <=> dADP + GDP  (cytosol)
   Genes: gmk [SBG_RS17250]

45. Nucleoside-Diphosphate Kinase (ATP:dADP) (NDPK8), EC 2.7.4.6
   ATP + dADP <=> ADP + dATP  (cytosol)
   Genes: ndk [SBG_RS11850]

46. ATP:AMP Phosphotransferase Ec:2.7.4.11 (r0345)
   ATP + dAMP(2-) <=> ADP + dADP  (cytosol)
   Genes: adk [SBG_RS02235]

47. Ribonucleoside-Diphosphate Reductase (GDP) (RNDR2), EC 1.17.4.1
   GDP + Reduced thioredoxin => dGDP + H2O + Oxidized thioredoxin  (cytosol)
   Genes: nrdB [SBG_RS10640] or (nrdE [SBG_RS12535] and nrdI [SBG_RS12530] and nrdF [SBG_RS12540]) or nrdA [SBG_RS10635]

48. Ribonucleoside-Diphosphate Reductase (UDP) (RNDR4), EC 1.17.4.1
   Reduced thioredoxin + UDP => dUDP + H2O + Oxidized thioredoxin  (cytosol)
   Genes: nrdB [SBG_RS10640] or (nrdF [SBG_RS12540] and nrdI [SBG_RS12530] and nrdE [SBG_RS12535]) or nrdA [SBG_RS10635]

49. ribonucleoside-triphosphate reductase (ATP) (RNTR1), EC 1.17.4.2
   ATP + Reduced thioredoxin => dATP + H2O + Oxidized thioredoxin  (cytosol)
   Genes: nrdD [SBG_RS20305]

50. ribonucleoside-triphosphate reductase (GTP) (RNTR2), EC 1.17.4.2
   GTP + Reduced thioredoxin => dGTP + H2O + Oxidized thioredoxin  (cytosol)
   Genes: nrdD [SBG_RS20305]

51. Sulfate Adenylyltransferase (SADT), EC 2.7.7.4
   ATP + H+ + sulfate => 5-adenylyl sulfate(2-) + Diphosphate  (cytosol)
   Genes: cysD [SBG_RS13135] or cysN [SBG_RS13130]

52. Adenylyl-Sulfate Kinase (ADSK), EC 2.7.1.25
   5-adenylyl sulfate(2-) + ATP => ADP + H+ + Phosphoadenosine phosphosulfate  (cytosol)
   Genes: cysC [SBG_RS13125]

53. Thymidine Kinase (ATP:Thymidine) (TMDK1), EC 2.7.1.145, 2.7.1.21
   ATP + Thymidine => ADP + dTMP + H+  (cytosol)
   Genes: tdk [SBG_RS08265]

54. Adenylosuccinate Synthase (ADSS), EC 6.3.4.4
   L-aspartate + GTP + IMP => N6-(1,2-Dicarboxyethyl)-AMP + GDP + 2 H+ + phosphate  (cytosol)
   Genes: purA [SBG_RS19975]

55. ITPcytidine 5-phosphotransferase (CYTDK3), EC 2.7.4.14
   Cytidine + ITP(3-) => CMP + H+ + IDP(3-)  (cytosol)
   Genes: cmk [SBG_RS04365]

56. Nucleoside-Diphosphate Kinase (ATP:IDP) (NDPK9), EC 2.7.4.6
   ATP + IDP(3-) <=> ADP + ITP(3-)  (cytosol)
   Genes: ndk [SBG_RS11850]

57. Guanylate Kinase (GMP:ATP) (GK1), EC 2.7.4.8
   ATP + GMP <=> ADP + GDP  (cytosol)
   Genes: gmk [SBG_RS17250]

58. GMP Reductase (GMPR), EC 1.7.1.7
   GMP + 2 H+ + NADPH => IMP + NADP+ + Ammonium  (cytosol)
   Genes: SBG_RS00660

59. IMP Dehydrogenase (IMPD), EC 1.1.1.205
   H2O + IMP + NAD+ => H+ + NADH + Xanthosine 5-phosphate  (cytosol)
   Genes: guaB [SBG_RS11785]

60. 5-Nucleotidase (XMP) (NTD10), EC 3.1.3.5
   H2O + Xanthosine 5-phosphate => phosphate + xanthosine  (cytosol)
   Genes: SBG_RS18800 or SBG_RS00170 or ushA [SBG_RS02270]

61. guanosine kinase (GSNK), EC 2.7.1.73
   ATP + Guanosine => ADP + GMP + H+  (cytosol)
   Genes: SBG_RS02250

62. 5-Nucleotidase (GMP) (NTD9), EC 3.1.3.5
   GMP + H2O => Guanosine + phosphate  (cytosol)
   Genes: ushA [SBG_RS02270] or SBG_RS18800 or SBG_RS00170

Genes: SBG_RS20160, adk, cyaA, SBG_RS14445, nudF, cysC, purA, SBG_RS21705, SBG_RS09515, apaH, cysQ, pyrG, udk, cmk, add, dcd, gmk, tmk, tdk, deoD, SBG_RS00660, SBG_RS02250, gppA, guaB, ndk, SBG_RS18800, SBG_RS00170, ushA, relA, spoT, nrdB, nrdE, nrdF, nrdI, nrdA, nrdD, cysD, cysN, thyA